Riboflavin, FMN, and FAD Metabolism in an organism or community that the file does not name
Subsystem of Vo2023 - M. maripaludis S2 constraint-based metabolic model (zoey-rw/soil_microbe_GEMs), a genome-scale metabolic model of an organism or community that the file does not name. It holds 13 reactions and 6 genes.

1. 3,4-Dihydroxy-2-butanone 4-phosphate synthase, EC 4.1.99.12
   D-Ribulose5-phosphate -> H+ + Formate + 3-4-dihydroxy-2-butanone4-phosphate  (unknownCompartment1)
   Genes: MMP0183
   KEGG R07281

2. 2-amino-5-formylamino-6-(5-phospho-D-ribosylamino)pyrimidin-4(3H)-one amidohydrolase, EC 3.5.1.102
   H2O + 2-Amino-5-formylamino-6-(5-phosphoribosylamino)pyrimidin-4(3H)-one <-> Formate + 2,5-Diamino-6-(5'-phosphoribosylamino)-4-pyrimidineone  (unknownCompartment1)
   Genes: MMP1705
   KEGG R09374

3. 2,5-Diamino-6-hydroxy-4-(5-phosphoribosylamino)-pyrimidine, EC 3.5.4.26
   H+ + H2O + 2,5-Diamino-6-(5'-phosphoribosylamino)-4-pyrimidineone -> NH3 + 5-Amino-6--5-phosphoribosylaminouracil  (unknownCompartment1)
   Genes: MMP1348
   KEGG R03459

4. 5-amino-6-(5-phosphoribitylamino)uracil:NADP+ 1'-oxidoreductase, EC 1.1.1.193
   NADP + 5-Amino-6--5-phosphoribitylaminouracil <-> H+ + NADPH + 5-Amino-6--5-phosphoribosylaminouracil  (unknownCompartment1)
   Genes: MMP1348
   KEGG R03458

5. 2,5-Diamino-6-(5-phospho-D-ribitylamino)pyrimidin-4(3H)-one:NAD+ 1"-oxidoreductase, EC 1.1.1.302
   NADH + 2,5-Diamino-6-(5'-phosphoribosylamino)-4-pyrimidineone <-> NAD + 2,5-diamino-6-ribitylamino-4(3H)-pyrimidinone 5'-phosphate  (unknownCompartment1)
   Genes: MMP1348
   KEGG R09375

6. 2,5-Diamino-6-(5-phospho-D-ribitylamino)pyrimidin-4(3H)-one:NADP+ 1"-oxidoreductase, EC 1.1.1.302
   NADPH + 2,5-Diamino-6-(5'-phosphoribosylamino)-4-pyrimidineone <-> NADP + 2,5-diamino-6-ribitylamino-4(3H)-pyrimidinone 5'-phosphate  (unknownCompartment1)
   Genes: MMP1348
   KEGG R09376

7. 2,5-Diamino-6-(5-phospho-D-ribitylamino)pyrimidin-4(3H)-one 2-aminohydrolase, EC 3.5.4.-
   2 H+ + H2O + 2,5-diamino-6-ribitylamino-4(3H)-pyrimidinone 5'-phosphate <-> NH3 + 5-Amino-6--5-phosphoribitylaminouracil  (unknownCompartment1)
   KEGG R09377

8. pyrimidine phosphatase, EC 3.1.3.-
   H2O + 5-Amino-6--5-phosphoribitylaminouracil -> H+ + Phosphate + 4--1-D-Ribitylamino-5-aminouracil  (unknownCompartment1)
   KEGG R07280

9. 6,7-Dimethyl-8-(1-D-ribityl)lumazine:6,7-dimethyl-8-(1-D-ribityl), EC 2.5.1.9
   4--1-D-Ribitylamino-5-aminouracil + 3-4-dihydroxy-2-butanone4-phosphate <-> H+ + 2 H2O + Phosphate + 6-7-Dimethyl-8--1-D-ribityllumazine  (unknownCompartment1)
   Genes: MMP0050
   KEGG R04457

10. 6,7-Dimethyl-8-(1-D-ribityl)lumazine:6,7-dimethyl-8-(1-D-ribityl), EC 2.5.1.9
   2 6-7-Dimethyl-8--1-D-ribityllumazine -> 4--1-D-Ribitylamino-5-aminouracil + Riboflavin  (unknownCompartment1)
   Genes: MMP0180
   KEGG R00066

11. GTP 7,8-8,9-dihydrolase (pyrophosphate-forming), EC 3.5.4.25
   3 H2O + GTP -> H+ + Formate + PPi + 2,5-Diamino-6-(5'-phosphoribosylamino)-4-pyrimidineone  (unknownCompartment1)
   Genes: MMP0183
   KEGG R00425

12. ATP:FMN adenylyltransferase, EC 2.7.7.2
   ATP + FMN -> PPi + FAD  (unknownCompartment1)
   KEGG R00161

13. GTP 8,9-hydrolase (phosphate-forming), EC 3.5.4.29
   3 H2O + GTP <-> 3 H+ + 2 Phosphate + 2-Amino-5-formylamino-6-(5-phosphoribosylamino)pyrimidin-4(3H)-one  (unknownCompartment1)
   Genes: MMP0405
   KEGG R07306

Genes: MMP0180, MMP1348, MMP0050, MMP0183, MMP0405, MMP1705